gimme_output (diCenzo-GC/Tn-Core): Thiamine metabolism
Organism: an organism or community that the file does not name
6 reactions and 5 genes.
The model file names no subsystems; reactions are grouped by the subsystem or pathway that their identifiers have in BiGG, VMH, KEGG or MetaCyc, so a group may be only a fragment of its pathway.

reaction | equation | compartment | EC | gene rule | PMID
1-Deoxy-D-xylulose-5-phosphate pyruvate-lyase (carboxylating) | H+ + Glyceraldehyde3-phosphate + Pyruvate => CO2 + 1-deoxy-D-xylulose5-phosphate | cytosol | 2.2.1.7 | smc00972 | -
ATP:4-amino-5-hydroxymethyl-2-methylpyrimidine 5-phosphotransferase | ATP + Toxopyrimidine => ADP + 4-Amino-5-phosphomethyl-2-methylpyrimidine | cytosol | 2.7.1.49 | smb20962 | - Closed in the default model.
ATP:4-amino-2-methyl-5-phosphomethylpyrimidine phosphotransferase | ATP + 4-Amino-5-phosphomethyl-2-methylpyrimidine => ADP + 4-Amino-2-methyl-5-diphosphomethylpyrimidine | cytosol | 2.7.4.7 | smb20962 | - Closed in the default model.
2-Methyl-4-amino-5-hydroxymethylpyrimidine-diphosphate:4-methyl-5- | H+ + 4-Methyl-5--2-phosphoethyl-thiazole + 4-Amino-2-methyl-5-diphosphomethylpyrimidine => PPi + Thiamine phosphate | cytosol | 2.5.1.3 | smc03996 or smb20618 | - Closed in the default model.
ATP:thiamin-phosphate phosphotransferase | ATP + Thiamine phosphate => ADP + TPP | cytosol | 2.7.4.16 | unknown gene | -
ATP:thiamin pyrophosphotransferase | ATP + Thiamin <=> AMP + TPP | cytosol | 2.7.6.2 | smc03867 | -